Lactobacillus johnsonii strain UBA1155 (Tjmoutinho/Lactobacillus): Exchange and demand reactions
Organism: Lactobacillus johnsonii
92 reactions.

Boundary reactions, extracellular, both ways: H+; L-methionine R-oxide; Pb; Glycine; L-alanylglycine; ala-L-Thr-L; ala-L-glu-L; Salicin; Cd2+; GLUM; D-Fructose; Glycerol-3-phosphate; H2O; Cu2+; D-Mannitol; Cys-Gly; L-Arginine; Ornithine; Maltose; Glycerol; Gly-Met; Phosphate; L-Methionine; Zn2+; ala-L-asp-L; Sucrose; Dulcose; Gly-Phe; D-Serine; L-Glutamate; GABA; L-Serine; D-Methionine; N-Acetyl-D-glucosamine; Butyro-betaine; Gly-Cys; Ursin; LACT; XAN; Gly-Gln; Riboflavin; Sorbitol; D-Alanine; Mg; D-Mannose; BET; Gly-Tyr; fe3; Na+; Mn2+; Co2+; ARSENOBETAINE; L-Methionine S-oxide; Hg2+; Ala-Leu; gly-asp-L; D-Glucose; TRHL; D-Ribose; HYXN; crotonobetaine; gly-pro-L; Gly-Leu; O2; gly-glu-L; Ala-Gln; Uracil; met-L-ala-L; gly-asn-L; K+; Ala-His; Thiamin; CELB; CO2; CoA; meso-2,6-Diaminopimelate; Cl-; L-Valine; ocdca; L-Lysine; NADP; Menaquinone 7; Sulfate; Putrescine; Dephospho-CoA; Heme; L-Isoleucine; L-Tryptophan; Spermidine; Folate; Ca2+.

Boundary reactions, cytosol, both ways: Biomass.